Zeatin biosynthesis in Maricaulis maris (strain MCS10)
Subsystem of Path2Models BMID000000141864, a genome-scale metabolic model of Maricaulis maris (strain MCS10). It holds 1 reaction and 1 gene.
The model assigns no subsystems; reactions are grouped by the KEGG pathway of their KEGG reaction, so a group may be only a fragment of its pathway. Arrows are two-way because the pipeline did not curate directions.

- Dimethylallyl diphosphate + polynucleotide <=> diphosphate(3-) + tRNA containing 6-isopentenyladenosine in the intracellular. delta2-isopentenyl-diphosphate:tRNA isopentenyltransferase (EC 2.5.1.75, 2.5.1.8), encoded by Mmar10_2021.